# Microbial metabolism in diverse environments - Flavobacterium agricola
KEGG pathway fag01120
Organism: Flavobacterium agricola (Prokaryotes > Bacteria > Bacteroidota > Flavobacterium)
Genes are placed on KEGG's reference pathway by orthology. The organism may not use every step.
Only part of this genome's gene assignments is listed here.
Class: Pathway map

[Benzoate degradation, benzoate => catechol / methylbenzoate => methylcatechol (module M00551, complete in this genome)]
1) Benzoate <=> (1R,6S)-1,6-Dihydroxycyclohexa-2,4-diene-1-carboxylate. Benzoate + NADH + H+ + Oxygen <=> (1R,6S)-1,6-Dihydroxycyclohexa-2,4-diene-1-carboxylate + NAD+ (R05621, EC 1.14.12.10). Catalysed by benzoate/toluate 1,2-dioxygenase subunit alpha: K5I29_09285; benzoate/toluate 1,2-dioxygenase subunit beta: benB (K5I29_09290).
2) (1R,6S)-1,6-Dihydroxycyclohexa-2,4-diene-1-carboxylate <=> Catechol. (1R,6S)-1,6-Dihydroxycyclohexa-2,4-diene-1-carboxylate + NAD+ <=> Catechol + NADH + CO2 + H+ (R00813, EC 1.3.1.25). Catalysed by dihydroxycyclohexadiene carboxylate dehydrogenase: K5I29_09300.
3) New starting compound: Toluate <=> cis-1,2-Dihydroxy-4-methylcyclohexa-3,5-diene-1-carboxylate. Toluate + Oxygen + NADH + H+ <=> cis-1,2-Dihydroxy-4-methylcyclohexa-3,5-diene-1-carboxylate + NAD+ (R05290, EC 1.14.12.-). Catalysed by benzoate/toluate 1,2-dioxygenase subunit alpha: K5I29_09285; benzoate/toluate 1,2-dioxygenase subunit beta: benB.
4) cis-1,2-Dihydroxy-4-methylcyclohexa-3,5-diene-1-carboxylate <=> 4-Methylcatechol. cis-1,2-Dihydroxy-4-methylcyclohexa-3,5-diene-1-carboxylate + NAD+ <=> 4-Methylcatechol + CO2 + NADH + H+ (R05292, EC 1.3.1.67). Catalysed by dihydroxycyclohexadiene carboxylate dehydrogenase: K5I29_09300.
5) New starting compound: o-Toluate <=> 1,2-Dihydroxy-6-methylcyclohexa-3,5-dienecarboxylate. o-Toluate + Oxygen + NADH + H+ <=> 1,2-Dihydroxy-6-methylcyclohexa-3,5-dienecarboxylate + NAD+ (R05428, EC 1.14.12.-). Catalysed by benzoate/toluate 1,2-dioxygenase subunit alpha: K5I29_09285; benzoate/toluate 1,2-dioxygenase subunit beta: benB.
6) 1,2-Dihydroxy-6-methylcyclohexa-3,5-dienecarboxylate <=> 2,3-Dihydroxytoluene. 1,2-Dihydroxy-6-methylcyclohexa-3,5-dienecarboxylate + NAD+ <=> 2,3-Dihydroxytoluene + NADH + CO2 + H+ (R05314, EC 1.3.1.68). Catalysed by dihydroxycyclohexadiene carboxylate dehydrogenase: K5I29_09300.
7) New starting compound: m-Methylbenzoate <=> 1,6-Dihydroxy-5-methylcyclohexa-2,4-dienecarboxylate. m-Methylbenzoate + NADH + Oxygen + H+ <=> 1,6-Dihydroxy-5-methylcyclohexa-2,4-dienecarboxylate + NAD+ (R05665, EC 1.14.12.-). Catalysed by benzoate/toluate 1,2-dioxygenase subunit alpha: K5I29_09285; benzoate/toluate 1,2-dioxygenase subunit beta: benB.
8) 1,6-Dihydroxy-5-methylcyclohexa-2,4-dienecarboxylate <=> 2,3-Dihydroxytoluene. 1,6-Dihydroxy-5-methylcyclohexa-2,4-dienecarboxylate + NAD+ <=> 2,3-Dihydroxytoluene + CO2 + NADH + H+ (R05309, EC 1.3.1.-). Catalysed by dihydroxycyclohexadiene carboxylate dehydrogenase: K5I29_09300.

[Pentose phosphate pathway, non-oxidative phase, fructose-6P => ribose-5P (module M00007, complete in this genome)]
1) D-Fructose 6-phosphate + D-Glyceraldehyde 3-phosphate <=> D-Erythrose 4-phosphate + D-Xylulose 5-phosphate (R01067, EC 2.2.1.1). Catalysed by transketolase: K5I29_07830, K5I29_07835.
2) D-Erythrose 4-phosphate + D-Fructose 6-phosphate <=> Sedoheptulose 7-phosphate + D-Glyceraldehyde 3-phosphate. Sedoheptulose 7-phosphate + D-Glyceraldehyde 3-phosphate <=> D-Erythrose 4-phosphate + D-Fructose 6-phosphate (R08575, EC 2.2.1.2). Catalysed by transaldolase: fsa (K5I29_04645).
3) Sedoheptulose 7-phosphate + D-Glyceraldehyde 3-phosphate <=> D-Ribose 5-phosphate + D-Xylulose 5-phosphate (R01641, EC 2.2.1.1). Catalysed by transketolase: K5I29_07830, K5I29_07835.
4) D-Xylulose 5-phosphate <=> D-Ribulose 5-phosphate. D-Ribulose 5-phosphate <=> D-Xylulose 5-phosphate (R01529, EC 5.1.3.1). Catalysed by ribulose-phosphate 3-epimerase: rpe (K5I29_08855).
5) D-Ribulose 5-phosphate <=> D-Ribose 5-phosphate. D-Ribose 5-phosphate <=> D-Ribulose 5-phosphate (R01056, EC 5.3.1.6). Catalysed by ribose 5-phosphate isomerase B: rpiB (K5I29_10455).

[Catechol ortho-cleavage, catechol => 3-oxoadipate (module M00568, complete in this genome)]
1) Catechol <=> cis,cis-Muconate. Catechol + Oxygen <=> cis,cis-Muconate (R00817, EC 1.13.11.1). Catalysed by catechol 1,2-dioxygenase: K5I29_09280.
2) cis,cis-Muconate <=> (S)-5-Oxo-2,5-dihydrofuran-2-acetate (R06989, EC 5.5.1.1). Catalysed by muconate cycloisomerase: K5I29_09270.
3) (S)-5-Oxo-2,5-dihydrofuran-2-acetate <=> 2-Oxo-2,3-dihydrofuran-5-acetate (R06990, EC 5.3.3.4). Catalysed by muconolactone D-isomerase: K5I29_09275.
4) 2-Oxo-2,3-dihydrofuran-5-acetate <=> 3-Oxoadipate. 2-Oxo-2,3-dihydrofuran-5-acetate + H2O <=> 3-Oxoadipate (R02991, EC 3.1.1.24). Catalysed by 3-oxoadipate enol-lactonase: pcaD (K5I29_09305).

[Reductive pentose phosphate cycle (Calvin cycle) (module M00165, partly present)]
1) CO2 + D-Ribulose 1,5-bisphosphate <=> 3-Phospho-D-glycerate. Reaction R00024.
2) 3-Phospho-D-glycerate <=> 3-Phospho-D-glyceroyl phosphate. Reaction R01512.
3) 3-Phospho-D-glyceroyl phosphate <=> D-Glyceraldehyde 3-phosphate. D-Glyceraldehyde 3-phosphate + Orthophosphate + NAD+ <=> 3-Phospho-D-glyceroyl phosphate + NADH + H+ (R01061, EC 1.2.1.12). Catalysed by glyceraldehyde 3-phosphate dehydrogenase (phosphorylating): K5I29_00260, gap (K5I29_01630), gap (K5I29_03825).
4) D-Glyceraldehyde 3-phosphate <=> Glycerone phosphate (R01015, EC 5.3.1.1). Catalysed by triosephosphate isomerase (TIM): tpiA (K5I29_04600).
5) D-Glyceraldehyde 3-phosphate + Glycerone phosphate <=> D-Fructose 1,6-bisphosphate. D-Fructose 1,6-bisphosphate <=> Glycerone phosphate + D-Glyceraldehyde 3-phosphate (R01068, EC 4.1.2.13). Catalysed by fructose-bisphosphate aldolase, class II: fbaA (K5I29_13050).
6) D-Fructose 1,6-bisphosphate <=> D-Fructose 6-phosphate. D-Fructose 1,6-bisphosphate + H2O <=> D-Fructose 6-phosphate + Orthophosphate (R00762, EC 3.1.3.11). Catalysed by fructose-1,6-bisphosphatase I: fbp (K5I29_12095).
7) D-Fructose 6-phosphate + D-Glyceraldehyde 3-phosphate <=> D-Erythrose 4-phosphate + D-Xylulose 5-phosphate. Reaction R01067 (K5I29_07830, K5I29_07835), as in step 1 of module M00007.
8) D-Erythrose 4-phosphate + Glycerone phosphate <=> Sedoheptulose 1,7-bisphosphate. Sedoheptulose 1,7-bisphosphate <=> Glycerone phosphate + D-Erythrose 4-phosphate (R01829, EC 4.1.2.13). Catalysed by fructose-bisphosphate aldolase, class II: fbaA.
9) From the product of step 7: D-Erythrose 4-phosphate + D-Fructose 6-phosphate <=> Sedoheptulose 7-phosphate + D-Glyceraldehyde 3-phosphate. Reaction R08575 (fsa), as in step 2 of module M00007.
10) From the product of step 8: Sedoheptulose 1,7-bisphosphate <=> Sedoheptulose 7-phosphate. Reaction R01845.
11) Sedoheptulose 7-phosphate + D-Glyceraldehyde 3-phosphate <=> D-Ribose 5-phosphate + D-Xylulose 5-phosphate. Reaction R01641 (K5I29_07830, K5I29_07835), as in step 3 of module M00007.
12) D-Ribose 5-phosphate <=> D-Ribulose 5-phosphate. Reaction R01056 (rpiB), as in step 5 of module M00007.
13) From the product of step 11: D-Xylulose 5-phosphate <=> D-Ribulose 5-phosphate. Reaction R01529 (rpe), as in step 4 of module M00007.
14) D-Ribulose 5-phosphate <=> D-Ribulose 1,5-bisphosphate. Reaction R01523.

[Pentose phosphate pathway (Pentose phosphate cycle) (module M00004, partly present)]
1) beta-D-Glucose 6-phosphate <=> D-Glucono-1,5-lactone 6-phosphate. Reaction R02736 or R10907.
2) D-Glucono-1,5-lactone 6-phosphate <=> 6-Phospho-D-gluconate. Reaction R02035.
3) 6-Phospho-D-gluconate <=> D-Ribulose 5-phosphate. Reaction R01528 or R10221.
4) D-Ribulose 5-phosphate <=> D-Xylulose 5-phosphate. Reaction R01529 (rpe), as in step 4 of module M00007.
5) From the product of step 3: D-Ribulose 5-phosphate <=> D-Ribose 5-phosphate. Reaction R01056 (rpiB), as in step 5 of module M00007.
6) D-Ribose 5-phosphate + D-Xylulose 5-phosphate <=> Sedoheptulose 7-phosphate + D-Glyceraldehyde 3-phosphate. Reaction R01641 (K5I29_07830, K5I29_07835), as in step 3 of module M00007.
7) Sedoheptulose 7-phosphate + D-Glyceraldehyde 3-phosphate <=> D-Erythrose 4-phosphate + D-Fructose 6-phosphate. Reaction R08575 (fsa), as in step 2 of module M00007.
8) D-Erythrose 4-phosphate + D-Xylulose 5-phosphate <=> D-Fructose 6-phosphate + D-Glyceraldehyde 3-phosphate. Reaction R01067 (K5I29_07830, K5I29_07835), as in step 1 of module M00007.
9) D-Fructose 6-phosphate <=> alpha-D-Glucose 6-phosphate. alpha-D-Glucose 6-phosphate <=> D-Fructose 6-phosphate (R13199, EC 5.3.1.9). Catalysed by glucose-6-phosphate isomerase: pgi (K5I29_11815).
10) alpha-D-Glucose 6-phosphate <=> beta-D-Glucose 6-phosphate (R02739, EC 5.3.1.9). Catalysed by glucose-6-phosphate isomerase: pgi.

[Methylcitrate cycle (module M00982, partly present)]
1) Oxaloacetate + Propanoyl-CoA <=> 2-Methylcitrate. Reaction R00931.
2) 2-Methylcitrate <=> 2-Methyl-trans-aconitate. Reaction R11263.
3) 2-Methyl-trans-aconitate <=> (Z)-But-2-ene-1,2,3-tricarboxylate. Reaction R11264.
4) (Z)-But-2-ene-1,2,3-tricarboxylate <=> (2S,3R)-3-Hydroxybutane-1,2,3-tricarboxylate. (2S,3R)-3-Hydroxybutane-1,2,3-tricarboxylate <=> (Z)-But-2-ene-1,2,3-tricarboxylate + H2O (R04425, EC 4.2.1.99). Catalysed by aconitate hydratase 2 / 2-methylisocitrate dehydratase: K5I29_00235.
5) (2S,3R)-3-Hydroxybutane-1,2,3-tricarboxylate <=> Succinate. Reaction R00409.
6) Succinate <=> Fumarate. Quinone + Succinate <=> Hydroquinone + Fumarate (R02164, EC 1.3.5.1). Catalysed by succinate dehydrogenase flavoprotein subunit: K5I29_10115, K5I29_11475; succinate dehydrogenase iron-sulfur subunit: K5I29_10110, K5I29_11470; succinate dehydrogenase cytochrome b subunit: K5I29_10120, K5I29_11480.
7) Fumarate <=> (S)-Malate. (S)-Malate <=> Fumarate + H2O (R01082, EC 4.2.1.2). Catalysed by fumarate hydratase, class I: K5I29_10580.
8) (S)-Malate <=> Oxaloacetate. (S)-Malate + NAD+ <=> Oxaloacetate + NADH + H+ (R00342, EC 1.1.1.37). Catalysed by malate dehydrogenase: K5I29_09940. Alternatively: (S)-Malate + Quinone <=> Oxaloacetate + Hydroquinone (R00361, EC 1.1.5.4). Catalysed by malate dehydrogenase (quinone): K5I29_07085.

[Further reactions]
  Acetyl-CoA <=> Malonyl-CoA. ATP + Acetyl-CoA + HCO3- <=> ADP + Orthophosphate + Malonyl-CoA (R00742, EC 6.4.1.2). Catalysed by acetyl-CoA carboxylase, biotin carboxylase subunit: K5I29_07745, accC (K5I29_12170); acetyl-CoA carboxylase carboxyl transferase subunit alpha: K5I29_07775; acetyl-CoA carboxylase carboxyl transferase subunit beta: accD (K5I29_13045); acetyl-CoA carboxylase biotin carboxyl carrier protein: accB (K5I29_12165).
  Propanoyl-CoA <=> (S)-Methylmalonyl-CoA. ATP + Propanoyl-CoA + HCO3- <=> ADP + Orthophosphate + (S)-Methylmalonyl-CoA (R01859, EC 6.4.1.3). Catalysed by propionyl-CoA carboxylase beta subunit: K5I29_07750.
  (S)-Methylmalonyl-CoA <=> (R)-Methylmalonyl-CoA. (R)-Methylmalonyl-CoA <=> (S)-Methylmalonyl-CoA (R02765, EC 5.1.99.1). Catalysed by methylmalonyl-CoA/ethylmalonyl-CoA epimerase: mce (K5I29_09985).
  (R)-Methylmalonyl-CoA <=> Succinyl-CoA (R00833, EC 5.4.99.2). Catalysed by methylmalonyl-CoA mutase: K5I29_06950, scpA (K5I29_06955).
  (S)-3-Hydroxybutanoyl-CoA <=> Acetoacetyl-CoA. (S)-3-Hydroxybutanoyl-CoA + NAD+ <=> Acetoacetyl-CoA + NADH + H+ (R01975, EC 1.1.1.35). Catalysed by 3-hydroxyacyl-CoA dehydrogenase: K5I29_03755.
  Acetoacetyl-CoA <=> Acetyl-CoA. 2 Acetyl-CoA <=> CoA + Acetoacetyl-CoA (R00238, EC 2.3.1.16, 2.3.1.9). Catalysed by acetyl-CoA C-acetyltransferase: K5I29_03865; acetyl-CoA acyltransferase: K5I29_03750.
  Succinate <=> Succinyl-CoA. ATP + Succinate + CoA <=> ADP + Orthophosphate + Succinyl-CoA (R00405, EC 6.2.1.5). Catalysed by succinyl-CoA synthetase alpha subunit: sucD (K5I29_03675); succinyl-CoA synthetase beta subunit: sucC (K5I29_05680).
  Isocitrate <=> cis-Aconitate. Isocitrate <=> cis-Aconitate + H2O (R01900, EC 4.2.1.3). Catalysed by aconitate hydratase 2 / 2-methylisocitrate dehydratase: K5I29_00235.
  cis-Aconitate <=> Citrate. Citrate <=> cis-Aconitate + H2O (R01325, EC 4.2.1.3). Catalysed by aconitate hydratase 2 / 2-methylisocitrate dehydratase: K5I29_00235.
  (2S)-Ethylmalonyl-CoA <=> (2R)-Ethylmalonyl-CoA (R09979, EC 5.1.99.1). Catalysed by methylmalonyl-CoA/ethylmalonyl-CoA epimerase: mce.
  Oxaloacetate + Acetyl-CoA <=> Citrate. Citrate + CoA <=> Acetyl-CoA + H2O + Oxaloacetate (R00351, EC 2.3.3.1). Catalysed by citrate synthase: K5I29_08225.
  Glycine <=> L-Serine. 5,10-Methylenetetrahydrofolate + Glycine + H2O <=> Tetrahydrofolate + L-Serine (R00945, EC 2.1.2.1). Catalysed by glycine hydroxymethyltransferase: K5I29_06785.
  2-Phospho-D-glycerate <=> Phosphoenolpyruvate. 2-Phospho-D-glycerate <=> Phosphoenolpyruvate + H2O (R00658, EC 4.2.1.11). Catalysed by enolase 1/2/3: eno (K5I29_00210).
  Phenylacetic acid <=> Phenylacetyl-CoA. ATP + Phenylacetic acid + CoA <=> AMP + Diphosphate + Phenylacetyl-CoA (R02539, EC 6.2.1.30). Catalysed by phenylacetate-CoA ligase: K5I29_10840.
  (3S)-3-Hydroxyadipyl-CoA <=> 3-Oxoadipyl-CoA. (3S)-3-Hydroxyadipyl-CoA + NAD+ <=> 3-Oxoadipyl-CoA + NADH + H+ (R06941, EC 1.1.1.157). Catalysed by 3-hydroxybutyryl-CoA dehydrogenase: K5I29_02790, K5I29_06365.
  3-Oxoadipyl-CoA <=> Succinyl-CoA. Succinyl-CoA + Acetyl-CoA <=> CoA + 3-Oxoadipyl-CoA (R00829, EC 2.3.1.16, 2.3.1.174). Catalysed by acetyl-CoA acyltransferase: K5I29_03750; 3-oxoadipyl-CoA thiolase: pcaF (K5I29_09325).
  Acetate <=> Acetyl-CoA. ATP + Acetate + CoA <=> AMP + Diphosphate + Acetyl-CoA (R00235, EC 6.2.1.1). Catalysed by acetyl-CoA synthetase: acs (K5I29_03955).
  Formate + Tetrahydrofolate <=> 10-Formyltetrahydrofolate. Tetrahydrofolate + Formate + ATP <=> ADP + Orthophosphate + 10-Formyltetrahydrofolate (R00943, EC 6.3.4.3). Catalysed by formate--tetrahydrofolate ligase: K5I29_08100.
  10-Formyltetrahydrofolate <=> 5,10-Methenyltetrahydrofolate. 5,10-Methenyltetrahydrofolate + H2O <=> 10-Formyltetrahydrofolate + H+ (R01655, EC 3.5.4.9). Catalysed by methylenetetrahydrofolate dehydrogenase (NADP+) / methenyltetrahydrofolate cyclohydrolase: K5I29_13280.
  5,10-Methenyltetrahydrofolate <=> 5,10-Methylenetetrahydrofolate. 5,10-Methylenetetrahydrofolate + NADP+ <=> 5,10-Methenyltetrahydrofolate + NADPH (R01220, EC 1.5.1.5). Catalysed by methylenetetrahydrofolate dehydrogenase (NADP+) / methenyltetrahydrofolate cyclohydrolase: K5I29_13280.
  5,10-Methylenetetrahydrofolate <=> 5-Methyltetrahydrofolate. 5-Methyltetrahydrofolate + NAD+ <=> 5,10-Methylenetetrahydrofolate + NADH + H+ (R07168, EC 1.5.1.54). Catalysed by methylenetetrahydrofolate reductase (NADH): metF (K5I29_13180).
  (2R)-3-Sulfolactate <=> 3-Sulfopyruvate. (2R)-3-Sulfolactate + NAD+ <=> 3-Sulfopyruvate + NADH + H+ (R07136, EC 1.1.1.37). Catalysed by malate dehydrogenase: K5I29_09940.
  L-Aspartate <=> 4-Phospho-L-aspartate. ATP + L-Aspartate <=> ADP + 4-Phospho-L-aspartate (R00480, EC 2.7.2.4). Catalysed by aspartate kinase: K5I29_12085.
  4-Phospho-L-aspartate <=> L-Aspartate 4-semialdehyde. L-Aspartate 4-semialdehyde + Orthophosphate + NADP+ <=> 4-Phospho-L-aspartate + NADPH + H+ (R02291, EC 1.2.1.11). Catalysed by aspartate-semialdehyde dehydrogenase: K5I29_12230.
  D-Fructose 6-phosphate <=> D-Fructose 1,6-bisphosphate. ATP + D-Fructose 6-phosphate <=> ADP + D-Fructose 1,6-bisphosphate (R00756, EC 2.7.1.11). Catalysed by 6-phosphofructokinase 1: pfkA (K5I29_03820).
  Oxaloacetate <=> Phosphoenolpyruvate. ATP + Oxaloacetate <=> ADP + Phosphoenolpyruvate + CO2 (R00341, EC 4.1.1.49). Catalysed by phosphoenolpyruvate carboxykinase (ATP): pckA (K5I29_12620).
  (S)-Malate <=> Pyruvate + CO2. (S)-Malate + NADP+ <=> Pyruvate + CO2 + NADPH + H+ (R00216, EC 1.1.1.40). Catalysed by malate dehydrogenase (oxaloacetate-decarboxylating)(NADP+): K5I29_09595.
  Sulfate <=> Adenylyl sulfate. ATP + Sulfate <=> Diphosphate + Adenylyl sulfate (R00529, EC 2.7.7.4). Catalysed by sulfate adenylyltransferase subunit 1: K5I29_12540; sulfate adenylyltransferase subunit 2: cysD (K5I29_12545).
  3'-Phosphoadenylyl sulfate <=> Sulfite. Thioredoxin + 3'-Phosphoadenylyl sulfate <=> Thioredoxin disulfide + Sulfite + Adenosine 3',5'-bisphosphate (R02021, EC 1.8.4.8). Catalysed by phosphoadenosine phosphosulfate reductase: K5I29_12550.
  Sulfite <=> Hydrogen sulfide. Hydrogen sulfide + 3 NADP+ + 3 H2O <=> Sulfite + 3 NADPH + 3 H+ (R00858, EC 1.8.1.2). Catalysed by sulfite reductase (NADPH) flavoprotein alpha-component: K5I29_06565.
  Nitrite <=> Nitric oxide. Nitric oxide + H2O + Ferricytochrome c <=> Nitrite + Ferrocytochrome c + H+ (R00783, EC 1.7.2.1). Catalysed by nitrite reductase (NO-forming): nirK (K5I29_00425).
  Nitrite <=> Nitric oxide. Nitric oxide + H2O + Oxidized azurin <=> Nitrite + Reduced azurin + H+ (R00785, EC 1.7.2.1). Catalysed by nitrite reductase (NO-forming): nirK.
  Thiosulfate <=> Tetrathionate. 2 Thiosulfate + Decylubiquinone <=> Tetrathionate + Decylubiquinol (R07177, EC 1.8.5.2). Catalysed by thiosulfate dehydrogenase (quinone): K5I29_03045.
  Succinate <=> Succinyl-CoA. Succinyl-CoA + Acetate <=> Acetyl-CoA + Succinate (R10343, EC 2.8.3.18). Catalysed by succinyl-CoA:acetate CoA-transferase: K5I29_03920.
  Pyruvate <=> Phosphoenolpyruvate. ATP + Pyruvate <=> ADP + Phosphoenolpyruvate (R00200, EC 2.7.1.40). Catalysed by pyruvate kinase: pyk (K5I29_10235).
  Pyruvate <=> Acetyl-CoA. Pyruvate + CoA + NAD+ <=> Acetyl-CoA + CO2 + NADH + H+ (R00209, EC 1.2.1.104). Catalysed by pyruvate dehydrogenase E1 component subunit alpha: pdhA (K5I29_00545); pyruvate dehydrogenase E1 component subunit beta: K5I29_13105; dihydrolipoyl dehydrogenase: lpdA (K5I29_02090), lpdA (K5I29_02805); pyruvate dehydrogenase E2 component (dihydrolipoyllysine-residue acetyltransferase): K5I29_00550.
  (S)-3-Hydroxybutanoyl-CoA <=> Acetoacetyl-CoA. (S)-3-Hydroxybutanoyl-CoA + NADP+ <=> Acetoacetyl-CoA + NADPH + H+ (R01976, EC 1.1.1.157). Catalysed by 3-hydroxybutyryl-CoA dehydrogenase: K5I29_02790, K5I29_06365.
  4-Methylcatechol <=> 3-Methyl-cis,cis-hexadienedioate. 4-Methylcatechol + Oxygen <=> 3-Methyl-cis,cis-hexadienedioate (R05299, EC 1.13.11.1). Catalysed by catechol 1,2-dioxygenase: K5I29_09280.
  3-Methyl-cis,cis-hexadienedioate <=> 3-Methylmuconolactone (R09229, EC 5.5.1.1). Catalysed by muconate cycloisomerase: K5I29_09270.
  2-Oxoglutarate <=> Succinyl-CoA. 2-Oxoglutarate + CoA + NAD+ <=> Succinyl-CoA + CO2 + NADH + H+ (R08549, EC 1.2.1.105). Catalysed by 2-oxoglutarate dehydrogenase E1 component: K5I29_12465; dihydrolipoyl dehydrogenase: lpdA; 2-oxoglutarate dehydrogenase E2 component (dihydrolipoamide succinyltransferase): K5I29_07500, odhB (K5I29_12470).
  L-Glutamate <=> 4-Aminobutanoate. L-Glutamate <=> 4-Aminobutanoate + CO2 (R00261, EC 4.1.1.15). Catalysed by glutamate decarboxylase: K5I29_06050, K5I29_08315.
  L-Glutamate <=> L-Glutamyl-tRNA(Glu). tRNA(Glu) + L-Glutamate + ATP <=> L-Glutamyl-tRNA(Glu) + Diphosphate + AMP (R05578, EC 6.1.1.17). Catalysed by glutamyl-tRNA synthetase: gltX (K5I29_10835).
  L-Glutamyl-tRNA(Glu) <=> (S)-4-Amino-5-oxopentanoate. L-Glutamyl-tRNA(Glu) + NADPH + H+ <=> (S)-4-Amino-5-oxopentanoate + tRNA(Glu) + NADP+ (R04109, EC 1.2.1.70). Catalysed by glutamyl-tRNA reductase: hemA (K5I29_10505).
  (S)-4-Amino-5-oxopentanoate <=> 5-Aminolevulinate. 5-Aminolevulinate <=> (S)-4-Amino-5-oxopentanoate (R02272, EC 5.4.3.8). Catalysed by glutamate-1-semialdehyde 2,1-aminomutase: hemL (K5I29_08405).
  5-Aminolevulinate <=> Porphobilinogen. 2 5-Aminolevulinate <=> Porphobilinogen + 2 H2O (R00036, EC 4.2.1.24). Catalysed by porphobilinogen synthase: hemB (K5I29_10545).
  Porphobilinogen <=> Hydroxymethylbilane. 4 Porphobilinogen + H2O <=> Hydroxymethylbilane + 4 Ammonia (R00084, EC 2.5.1.61). Catalysed by hydroxymethylbilane synthase: hemC (K5I29_10510).
  Hydroxymethylbilane <=> Uroporphyrinogen III. Hydroxymethylbilane <=> Uroporphyrinogen III + H2O (R03165, EC 4.2.1.75). Catalysed by uroporphyrinogen-III synthase: K5I29_10515, K5I29_12625.
  3-Phospho-D-glycerate <=> 3-Phosphonooxypyruvate. 3-Phospho-D-glycerate + NAD+ <=> 3-Phosphonooxypyruvate + NADH + H+ (R01513, EC 1.1.1.95). Catalysed by D-3-phosphoglycerate dehydrogenase / 2-oxoglutarate reductase: K5I29_04945, K5I29_08080, K5I29_11930.
  Glycerone phosphate <=> Methylglyoxal. Glycerone phosphate <=> Methylglyoxal + Orthophosphate (R01016, EC 4.2.3.3). Catalysed by methylglyoxal synthase: K5I29_03835.
  D-Ribose 5-phosphate <=> 5-Phospho-alpha-D-ribose 1-diphosphate. ATP + D-Ribose 5-phosphate <=> AMP + 5-Phospho-alpha-D-ribose 1-diphosphate (R01049, EC 2.7.6.1). Catalysed by ribose-phosphate pyrophosphokinase: K5I29_12025.
  L-Serine <=> O-Acetyl-L-serine. L-Serine + Acetyl-CoA <=> O-Acetyl-L-serine + CoA (R00586, EC 2.3.1.30). Catalysed by serine O-acetyltransferase: K5I29_01025.
  L-Serine <=> 5,10-Methylenetetrahydromethanopterin. L-Serine + 5,6,7,8-Tetrahydromethanopterin <=> 5,10-Methylenetetrahydromethanopterin + Glycine + H2O (R09099, EC 2.1.2.1). Catalysed by glycine hydroxymethyltransferase: K5I29_06785.
  2-Phospho-D-glycerate <=> 3-Phospho-D-glycerate (R01518, EC 5.4.2.12). Catalysed by 2,3-bisphosphoglycerate-independent phosphoglycerate mutase: gpmI (K5I29_09070).
  alpha-D-Glucose 6-phosphate <=> beta-D-Fructose 6-phosphate (R02740, EC 5.3.1.9). Catalysed by glucose-6-phosphate isomerase: pgi.
  Toluate <=> cis-1,2-Dihydroxy-4-methylcyclohexa-3,5-diene-1-carboxylate. Toluate + Oxygen + NADPH + H+ <=> cis-1,2-Dihydroxy-4-methylcyclohexa-3,5-diene-1-carboxylate + NADP+ (R05291, EC 1.14.12.-). Catalysed by benzoate/toluate 1,2-dioxygenase subunit alpha: K5I29_09285; benzoate/toluate 1,2-dioxygenase subunit beta: benB.
  cis-1,2-Dihydroxy-4-methylcyclohexa-3,5-diene-1-carboxylate <=> 4-Methylcatechol. cis-1,2-Dihydroxy-4-methylcyclohexa-3,5-diene-1-carboxylate + NADP+ <=> 4-Methylcatechol + CO2 + NADPH + H+ (R05293, EC 1.3.1.67). Catalysed by dihydroxycyclohexadiene carboxylate dehydrogenase: K5I29_09300.
  Benzoate <=> (1R,6S)-1,6-Dihydroxycyclohexa-2,4-diene-1-carboxylate. Benzoate + NADPH + H+ + Oxygen <=> (1R,6S)-1,6-Dihydroxycyclohexa-2,4-diene-1-carboxylate + NADP+ (R05622, EC 1.14.12.10). Catalysed by benzoate/toluate 1,2-dioxygenase subunit alpha: K5I29_09285; benzoate/toluate 1,2-dioxygenase subunit beta: benB.
  4-Hydroxybenzaldehyde <=> 4-Hydroxybenzoate. 4-Hydroxybenzaldehyde + NADP+ + H2O <=> 4-Hydroxybenzoate + NADPH + H+ (R01294, EC 1.2.1.96). Catalysed by 4-hydroxybenzaldehyde dehydrogenase (NADP+): K5I29_00465.
  L-Aspartate 4-semialdehyde <=> (2S,4S)-4-Hydroxy-2,3,4,5-tetrahydrodipicolinate. L-Aspartate 4-semialdehyde + Pyruvate <=> (2S,4S)-4-Hydroxy-2,3,4,5-tetrahydrodipicolinate + H2O (R10147, EC 4.3.3.7). Catalysed by 4-hydroxy-tetrahydrodipicolinate synthase: K5I29_03405, dapA (K5I29_04465).
  3-Hydroxypimeloyl-CoA <=> 3-Oxopimeloyl-CoA. 3-Hydroxypimeloyl-CoA + NAD+ <=> 3-Oxopimeloyl-CoA + NADH + H+ (R05305, EC 1.1.1.35). Catalysed by 3-hydroxyacyl-CoA dehydrogenase: K5I29_03755.
  3-Oxopimeloyl-CoA <=> Glutaryl-CoA. 3-Oxopimeloyl-CoA + CoA <=> Glutaryl-CoA + Acetyl-CoA (R05586, EC 2.3.1.16). Catalysed by acetyl-CoA acyltransferase: K5I29_03750.
  5-Hydroxyisourate <=> 5-Hydroxy-2-oxo-4-ureido-2,5-dihydro-1H-imidazole-5-carboxylate. 5-Hydroxyisourate + H2O <=> 5-Hydroxy-2-oxo-4-ureido-2,5-dihydro-1H-imidazole-5-carboxylate (R06601, EC 3.5.2.17). Catalysed by 5-hydroxyisourate hydrolase: uraH (K5I29_05075).
  Urea <=> HCO3- + Ammonia. Urea + 2 H2O <=> HCO3- + 2 Ammonia (R13420, EC 3.5.1.5). Catalysed by urease subunit alpha: ureC (K5I29_05210); urease subunit beta: ureB (K5I29_05215); urease subunit gamma: ureA (K5I29_05220).
  Ammonia <=> L-Glutamine. ATP + L-Glutamate + Ammonia <=> ADP + Orthophosphate + L-Glutamine (R00253, EC 6.3.1.2). Catalysed by glutamine synthetase: K5I29_00700.
  3'-Phosphoadenylyl sulfate <=> Adenylyl sulfate. 3'-Phosphoadenylyl sulfate + H2O <=> Adenylyl sulfate + Orthophosphate (R00508, EC 3.1.3.7). Catalysed by bifunctional oligoribonuclease and PAP phosphatase NrnA: K5I29_06500.
  Thiosulfate <=> Sulfite. Thiosulfate + Cyanide ion <=> Sulfite + Thiocyanate (R01931, EC 2.8.1.1). Catalysed by thiosulfate sulfurtransferase: K5I29_06130.
  UDP-glucose <=> UDP-glucuronate. UDP-glucose + H2O + 2 NAD+ <=> UDP-glucuronate + 2 NADH + 2 H+ (R00286, EC 1.1.1.22). Catalysed by UDPglucose 6-dehydrogenase: K5I29_08175.
  Ethanol <=> Acetaldehyde. Ethanol + NADP+ <=> Acetaldehyde + NADPH + H+ (R00746, EC 1.1.1.2). Catalysed by alcohol dehydrogenase (NADP+): K5I29_12275.
  D-Fructose 1-phosphate <=> Glycerone phosphate. D-Fructose 1-phosphate <=> Glycerone phosphate + D-Glyceraldehyde (R02568, EC 4.1.2.13). Catalysed by fructose-bisphosphate aldolase, class II: fbaA.
  D-Glucose 1-phosphate <=> alpha-D-Glucose 6-phosphate (R00959, EC 5.4.2.2). Catalysed by phosphoglucomutase: K5I29_01165.
  Butanoyl-CoA <=> Crotonoyl-CoA. Butanoyl-CoA + NAD+ <=> Crotonoyl-CoA + NADH + H+ (R01171, EC 1.3.1.44). Catalysed by enoyl-[acyl-carrier protein] reductase / trans-2-enoyl-CoA reductase (NAD+): K5I29_04850.
  Pyridoxamine <=> Pyridoxal. Pyridoxamine + H2O + Oxygen <=> Pyridoxal + Ammonia + Hydrogen peroxide (R01710, EC 1.4.3.5). Catalysed by pyridoxamine 5'-phosphate oxidase: pdxH (K5I29_05350).
  Pyridoxine <=> Pyridoxal. Pyridoxine + Oxygen <=> Pyridoxal + Hydrogen peroxide (R01711, EC 1.4.3.5). Catalysed by pyridoxamine 5'-phosphate oxidase: pdxH.
  L-Threonine <=> Glycine. L-Threonine <=> Glycine + Acetaldehyde (R00751, EC 4.1.2.48). Catalysed by threonine aldolase: K5I29_03185.
  meso-2,6-Diaminoheptanedioate <=> L-Lysine. meso-2,6-Diaminoheptanedioate <=> L-Lysine + CO2 (R00451, EC 4.1.1.20). Catalysed by diaminopimelate decarboxylase: lysA (K5I29_05690).
  D-Allose 6-phosphate <=> D-Allulose 6-phosphate (R09030, EC 5.3.1.6). Catalysed by ribose 5-phosphate isomerase B: rpiB.
  3-Hydroxy-3-(4-methylpent-3-en-1-yl)glutaryl-CoA <=> 7-Methyl-3-oxo-6-octenoyl-CoA. 3-Hydroxy-3-(4-methylpent-3-en-1-yl)glutaryl-CoA <=> 7-Methyl-3-oxo-6-octenoyl-CoA + Acetate (R08090, EC 4.1.3.4). Catalysed by hydroxymethylglutaryl-CoA lyase: K5I29_02030.
  7-Methyl-3-oxo-6-octenoyl-CoA <=> 5-Methylhex-4-enoyl-CoA + Acetyl-CoA. 7-Methyl-3-oxo-6-octenoyl-CoA + CoA <=> 5-Methylhex-4-enoyl-CoA + Acetyl-CoA (R08091, EC 2.3.1.16). Catalysed by acetyl-CoA acyltransferase: K5I29_03750.
  5-Methyl-3-oxo-4-hexenoyl-CoA <=> 3-Methylcrotonyl-CoA. 5-Methyl-3-oxo-4-hexenoyl-CoA + CoA <=> 3-Methylcrotonyl-CoA + Acetyl-CoA (R08095, EC 2.3.1.16). Catalysed by acetyl-CoA acyltransferase: K5I29_03750.
  O-Phospho-L-serine <=> 3-Phosphonooxypyruvate. O-Phospho-L-serine + 2-Oxoglutarate <=> 3-Phosphonooxypyruvate + L-Glutamate (R04173, EC 2.6.1.52). Catalysed by phosphoserine aminotransferase: serC (K5I29_04940).
  2,3,4,5-Tetrahydrodipicolinate <=> (2S,4S)-4-Hydroxy-2,3,4,5-tetrahydrodipicolinate. 2,3,4,5-Tetrahydrodipicolinate + NAD+ + H2O <=> (2S,4S)-4-Hydroxy-2,3,4,5-tetrahydrodipicolinate + NADH + H+ (R04198, EC 1.17.1.8). Catalysed by 4-hydroxy-tetrahydrodipicolinate reductase: dapB (K5I29_07040).
  2,3,4,5-Tetrahydrodipicolinate <=> (2S,4S)-4-Hydroxy-2,3,4,5-tetrahydrodipicolinate. 2,3,4,5-Tetrahydrodipicolinate + NADP+ + H2O <=> (2S,4S)-4-Hydroxy-2,3,4,5-tetrahydrodipicolinate + NADPH + H+ (R04199, EC 1.17.1.8). Catalysed by 4-hydroxy-tetrahydrodipicolinate reductase: dapB.
  3-Chloro-cis,cis-muconate <=> Protoanemonin. 3-Chloro-cis,cis-muconate <=> Protoanemonin + Hydrochloric acid + CO2 (R05390, EC 5.5.1.1). Catalysed by muconate cycloisomerase: K5I29_09270.
  2,3,4,5-Tetrahydrodipicolinate <=> N-Succinyl-2-L-amino-6-oxoheptanedioate. Succinyl-CoA + 2,3,4,5-Tetrahydrodipicolinate + H2O <=> CoA + N-Succinyl-2-L-amino-6-oxoheptanedioate (R04365, EC 2.3.1.117). Catalysed by 2,3,4,5-tetrahydropyridine-2,6-dicarboxylate N-succinyltransferase: K5I29_07095.
  N-Succinyl-LL-2,6-diaminoheptanedioate <=> N-Succinyl-2-L-amino-6-oxoheptanedioate. N-Succinyl-LL-2,6-diaminoheptanedioate + 2-Oxoglutarate <=> N-Succinyl-2-L-amino-6-oxoheptanedioate + L-Glutamate (R04475, EC 2.6.1.17). Catalysed by acetylornithine/N-succinyldiaminopimelate aminotransferase: K5I29_06805, K5I29_07430.
  4-Methylmuconolactone <=> 3-Methyl-cis,cis-hexadienedioate (R05300, EC 5.5.1.1). Catalysed by muconate cycloisomerase: K5I29_09270.
  Benzoylacetyl-CoA <=> Benzoyl-CoA. Benzoylacetyl-CoA + CoA <=> Benzoyl-CoA + Acetyl-CoA (R05506, EC 2.3.1.16). Catalysed by acetyl-CoA acyltransferase: K5I29_03750.
  4-Chlorocatechol <=> 3-Chloro-cis,cis-muconate. 4-Chlorocatechol + Oxygen <=> 3-Chloro-cis,cis-muconate (R04258, EC 1.13.11.1). Catalysed by catechol 1,2-dioxygenase: K5I29_09280.
  2-Fluorobenzoate <=> 2-Fluorocyclohexadiene-cis,cis-1,2-diol-1-carboxylate. 2-Fluorobenzoate + NADH + H+ + Oxygen <=> 2-Fluorocyclohexadiene-cis,cis-1,2-diol-1-carboxylate + NAD+ (R08100, EC 1.14.12.10). Catalysed by benzoate/toluate 1,2-dioxygenase subunit alpha: K5I29_09285; benzoate/toluate 1,2-dioxygenase subunit beta: benB.
  2-Fluorobenzoate <=> 6-Fluorocyclohexadiene-cis,cis-1,2-diol-1-carboxylate. 2-Fluorobenzoate + NADH + H+ + Oxygen <=> 6-Fluorocyclohexadiene-cis,cis-1,2-diol-1-carboxylate + NAD+ (R08101, EC 1.14.12.10). Catalysed by benzoate/toluate 1,2-dioxygenase subunit alpha: K5I29_09285; benzoate/toluate 1,2-dioxygenase subunit beta: benB.
  3-Fluorocatechol <=> 2-Fluoro-cis,cis-muconate. 3-Fluorocatechol + Oxygen <=> 2-Fluoro-cis,cis-muconate (R08114, EC 1.13.11.1). Catalysed by catechol 1,2-dioxygenase: K5I29_09280.
  4-Fluorocatechol <=> 3-Fluoro-cis,cis-muconate. 4-Fluorocatechol + Oxygen <=> 3-Fluoro-cis,cis-muconate (R08115, EC 1.13.11.1). Catalysed by catechol 1,2-dioxygenase: K5I29_09280.
  3-Fluoro-cis,cis-muconate <=> 4-Fluoromuconolactone (R08116, EC 5.5.1.1). Catalysed by muconate cycloisomerase: K5I29_09270.
  3-Fluorobenzoate <=> 3-Fluorocyclohexadiene-cis,cis-1,2-diol-1-carboxylate. 3-Fluorobenzoate + NADH + Oxygen + H+ <=> 3-Fluorocyclohexadiene-cis,cis-1,2-diol-1-carboxylate + NAD+ (R08108, EC 1.14.12.10). Catalysed by benzoate/toluate 1,2-dioxygenase subunit alpha: K5I29_09285; benzoate/toluate 1,2-dioxygenase subunit beta: benB.
  3-Fluorocyclohexadiene-cis,cis-1,2-diol-1-carboxylate <=> 3-Fluorocatechol. 3-Fluorocyclohexadiene-cis,cis-1,2-diol-1-carboxylate + NAD+ <=> 3-Fluorocatechol + NADH + CO2 + H+ (R08111, EC 1.3.1.25). Catalysed by dihydroxycyclohexadiene carboxylate dehydrogenase: K5I29_09300.
  3-Fluorobenzoate <=> 5-Fluorocyclohexadiene-cis,cis-1,2-diol-1-carboxylate. 3-Fluorobenzoate + NADH + H+ + Oxygen <=> 5-Fluorocyclohexadiene-cis,cis-1,2-diol-1-carboxylate + NAD+ (R08109, EC 1.14.12.10). Catalysed by benzoate/toluate 1,2-dioxygenase subunit alpha: K5I29_09285; benzoate/toluate 1,2-dioxygenase subunit beta: benB.
  5-Fluorocyclohexadiene-cis,cis-1,2-diol-1-carboxylate <=> 4-Fluorocatechol. 5-Fluorocyclohexadiene-cis,cis-1,2-diol-1-carboxylate + NAD+ <=> 4-Fluorocatechol + NADH + CO2 + H+ (R08112, EC 1.3.1.25). Catalysed by dihydroxycyclohexadiene carboxylate dehydrogenase: K5I29_09300.
  4-Fluorobenzoate <=> 4-Fluorocyclohexadiene-cis,cis-1,2-diol-1-carboxylate. 4-Fluorobenzoate + NADH + H+ + Oxygen <=> 4-Fluorocyclohexadiene-cis,cis-1,2-diol-1-carboxylate + NAD+ (R08110, EC 1.14.12.10). Catalysed by benzoate/toluate 1,2-dioxygenase subunit alpha: K5I29_09285; benzoate/toluate 1,2-dioxygenase subunit beta: benB.
  4-Fluorocyclohexadiene-cis,cis-1,2-diol-1-carboxylate <=> 4-Fluorocatechol. 4-Fluorocyclohexadiene-cis,cis-1,2-diol-1-carboxylate + NAD+ <=> 4-Fluorocatechol + NADH + CO2 + H+ (R08113, EC 1.3.1.25). Catalysed by dihydroxycyclohexadiene carboxylate dehydrogenase: K5I29_09300.
  Tetrachlorocatechol <=> Tetrachloro-cis,cis-muconate. Tetrachlorocatechol + Oxygen <=> Tetrachloro-cis,cis-muconate (R09134, EC 1.13.11.1). Catalysed by catechol 1,2-dioxygenase: K5I29_09280.
  4-Hydroxy-3-methylbenzaldehyde <=> 4-Hydroxy-3-methylbenzoate. 4-Hydroxy-3-methylbenzaldehyde + NADP+ + H2O <=> 4-Hydroxy-3-methylbenzoate + NADPH + H+ (R11195, EC 1.2.1.96). Catalysed by 4-hydroxybenzaldehyde dehydrogenase (NADP+): K5I29_00465.
  3,24-Dioxocholest-4-en-26-oyl-CoA <=> 3-Oxochol-4-en-24-oyl-CoA. 3,24-Dioxocholest-4-en-26-oyl-CoA + CoA <=> 3-Oxochol-4-en-24-oyl-CoA + Propanoyl-CoA (R13467, EC 2.3.1.16). Catalysed by acetyl-CoA acyltransferase: K5I29_03750.
  3,22-Dioxochol-4-en-24-oyl-CoA <=> 3-Oxopregnene-20-carboxyl-CoA. 3,22-Dioxochol-4-en-24-oyl-CoA + CoA <=> 3-Oxopregnene-20-carboxyl-CoA + Acetyl-CoA (R13471, EC 2.3.1.16). Catalysed by acetyl-CoA acyltransferase: K5I29_03750.
  3-[(3aS,4S,5R,7aS)-5-Hydroxy-7a-methyl-1-oxooctahydro-1H-inden-4-yl]-3-oxopropanoyl-CoA <=> (3aS,4S,5R,7aS)-5-Hydroxy-7a-methyl-1-oxooctahydro-1H-indene-4-carboxyl-CoA + Acetyl-CoA. 3-[(3aS,4S,5R,7aS)-5-Hydroxy-7a-methyl-1-oxooctahydro-1H-inden-4-yl]-3-oxopropanoyl-CoA + CoA <=> (3aS,4S,5R,7aS)-5-Hydroxy-7a-methyl-1-oxooctahydro-1H-indene-4-carboxyl-CoA + Acetyl-CoA (R13479, EC 2.3.1.16). Catalysed by acetyl-CoA acyltransferase: K5I29_03750.
  9-Carboxy-6-methyl-3,7-dioxononanoyl-CoA <=> 7-Carboxy-4-methyl-5-oxoheptanoyl-CoA. 9-Carboxy-6-methyl-3,7-dioxononanoyl-CoA + CoA <=> 7-Carboxy-4-methyl-5-oxoheptanoyl-CoA + Acetyl-CoA (R13483, EC 2.3.1.16). Catalysed by acetyl-CoA acyltransferase: K5I29_03750.

[Modules complete in this genome]
  Pentose phosphate pathway, non-oxidative phase, fructose-6P => ribose-5P (M00007)
  Benzoate degradation, benzoate => catechol / methylbenzoate => methylcatechol (M00551)
  Catechol ortho-cleavage, catechol => 3-oxoadipate (M00568)
